Arabidopsis_lyrata_SEED_model (dengxiao01/model_contorl): Lysine biosynthesis
Organism: Arabidopsis lyrata
5 reactions and 8 genes.
The model file names no subsystems; reactions are grouped by the subsystem or pathway that their identifiers have in BiGG, VMH, KEGG or MetaCyc, so a group may be only a fragment of its pathway.

reaction | equation | compartment | EC | gene rule | PMID
rxn01974_d0: LL-2,6-Diaminoheptanedioate 2-epimerase | LL-2,6-Diaminopimelate ⇌ meso-2,6-Diaminopimelate | stroma_0 | 5.1.1.7 | 938261 | -
rxn00313_d0: meso 2 6 diaminoheptanedioate carboxy lyase L lysine forming d0 | H+ + meso-2,6-Diaminopimelate → CO2 + L-Lysine | stroma_0 | 4.1.1.20 | 488028 or 478856 | -
rxn07441_d0: LL-2,6-diaminoheptanedioate:2-oxoglutarate aminotransferase | 2-Oxoglutarate + LL-2,6-Diaminopimelate ⇌ H2O + L-Glutamate + H+ + tetrahydrodipicolinate | stroma_0 | 2.6.1.83 | 491312 or 480324 | -
rxn02928_d0: 2,3,4,5-Tetrahydrodipicolinate:NAD+ oxidoreductase | NAD + tetrahydrodipicolinate ⇌ NADH + H+ + Dihydrodipicolinate | stroma_0 | 1.3.1.26 | 486453 or 495281 or 483522 | -
rxn02929_d0: 2,3,4,5-Tetrahydrodipicolinate:NADP+ oxidoreductase | NADP + tetrahydrodipicolinate ⇌ NADPH + H+ + Dihydrodipicolinate | stroma_0 | 1.3.1.26 | 486453 or 495281 or 483522 | -

Genes: 488028, 478856, 938261, 486453, 495281, 483522, 491312, 480324